One subsystem of AGORA2 Bacillus cereus BGSC 6E1, a genome-scale metabolic model of Bacillus cereus BGSC 6E1, version 2.01: 16 reactions and 39 genes.

1. ATP:erythritol 4-phosphotransferase
   ATP + Erythritol ⇌ ADP + D-Erythritol 4-phosphate  (cytosol)
   Genes: BCERE0004_RS05010 or WP_000759987.1

2. D-Fructose 1-Phosphate D-Glyceraldehyde-3-Phosphate-Lyase, EC 4.1.2.13
   D-Fructose 1-phosphate ⇌ Dihydroxyacetone phosphate + D-Glyceraldehyde  (cytosol)
   Genes: BCERE0004_RS26085

3. Triokinase, EC 2.7.1.28
   ATP + D-Glyceraldehyde → ADP + Glyceraldehyde 3-phosphate + proton  (cytosol)
   Genes: BCERE0004_RS13580 or BCERE0004_RS10440 or BCERE0004_RS23755 or BCERE0004_RS00995 or BCERE0004_RS10460 or BCERE0004_RS01545 or WP_000869555.1 or BCERE0004_RS06555 or BCERE0004_RS01760

4. Fructose-2, 6-Bisphosphate 2-Phosphatase, EC 3.1.3.46
   beta-D-fructofuranose 2,6-bisphosphate(4-) + Water → D-Fructose 6-phosphate + hydrogenphosphate  (cytosol)
   Genes: BCERE0004_RS14985 or BCERE0004_RS19925

5. ADP:D-fructose-6-phosphate 1-phosphotransferase
   ADP + D-Fructose 6-phosphate ⇌ AMP + D-Fructose 1,6-bisphosphate + proton  (cytosol)
   Genes: WP_001132849.1 or BCERE0004_RS03275

6. ITP:D-fructose-6-phosphate 1-phosphotransferase
   D-Fructose 6-phosphate + ITP(3-) ⇌ D-Fructose 1,6-bisphosphate + proton + IDP(3-)  (cytosol)
   Genes: BCERE0004_RS00050 or BCERE0004_RS00055 or WP_000148225.1

7. Mannose-6-Phosphate Isomerase, EC 5.3.1.8
   D-Mannose 6-phosphate ⇌ D-Fructose 6-phosphate  (cytosol)
   Genes: WP_000276319.1 or BCERE0004_RS14145 or BCERE0004_RS15765 or BCERE0004_RS25695 or WP_000138677.1 or BCERE0004_RS25725

8. UTP:D-Fructose-6-Phosphate 1-Phosphotransferase
   D-Fructose 6-phosphate + UTP → D-Fructose 1,6-bisphosphate + proton + UDP  (cytosol)
   Genes: WP_000148225.1 or BCERE0004_RS00050 or BCERE0004_RS00055

9. Fucokinase, EC 2.7.1.52
   ATP + L-fucose → ADP + L-Fucose 1-phosphate + proton  (cytosol)
   Genes: BCERE0004_RS17915 or WP_000640850.1

10. mannose-1-phosphate guanylyltransferase, EC 2.7.7.13
   GTP + proton + D-Mannose 1-phosphate → GDP-alpha-D-mannose(2-) + Diphosphate  (cytosol)
   Genes: (BCERE0004_RS20920 or WP_000780150.1) or (BCERE0004_RS20920 or WP_000780150.1)

11. Mannose-1-Phosphate Guanylyltransferase (GDP), EC 2.7.7.22
   GDP + proton + D-Mannose 1-phosphate → GDP-alpha-D-mannose(2-) + hydrogenphosphate  (cytosol)
   Genes: BCERE0004_RS25730 or BCERE0004_RS25730

12. Phosphomannomutase, EC 5.4.2.8
   D-Mannose 1-phosphate ⇌ D-Mannose 6-phosphate  (cytosol)
   Genes: WP_001104191.1 or BCERE0004_RS20920

13. salicylaldehyde:NAD+ oxidoreductase
   Water + Nicotinamide adenine dinucleotide + Salicylaldehyde ⇌ 2 proton + Nicotinamide adenine dinucleotide - reduced + Salicylic acid, o-Hydroxybenzoic acid  (cytosol)
   Genes: WP_000414849.1 or BCERE0004_RS11470 or WP_001290629.1 or BCERE0004_RS18360

14. xylose isomerase, EC 5.3.1.5
   D-glucose ⇌ D-Fructose  (cytosol)
   Genes: WP_000103658.1 or BCERE0004_RS23970

15. Hexokinase (D-Fructose:ATP), EC 2.7.1.1, 2.7.1.4
   ATP + D-Fructose → ADP + D-Fructose 6-phosphate + proton  (cytosol)
   Genes: WP_001246647.1 or BCERE0004_RS04445

16. UTP:D-Tagatose 6-phosphate 1-phosphotransferase
   D-Tagatose 6-phosphate + UTP ⇌ proton + D-Tagatose 1,6-biphosphate + UDP  (cytosol)
   Genes: BCERE0004_RS00050 or BCERE0004_RS00055 or WP_000148225.1

Subsystem: Fructose and mannose metabolism